L-valine degradation II in an organism or community that the file does not name
Subsystem of Rectum.out.p_ctg.gfa.seq.fa.len.linear.fa.bin.1402 (ParkinsonLab/ChickenGIT_modeling), a genome-scale metabolic model of an organism or community that the file does not name. It holds 17 reactions and 2 genes.

reaction | equation | compartment | EC | gene rule | PMID
rxn00543_c0: Ethanol:NAD+ oxidoreductase | NAD + Ethanol ⇌ H+ + NADH + Acetaldehyde | cytosol | 1.1.1.1 | Rectum_out_p_ctg_gfa_seq_fa_len_linear_f_172531_174447 or Rectum_out_p_ctg_gfa_seq_fa_len_linear_f_903192_902044 | -
rxn00763_c0: Glycerol:NAD+ oxidoreductase | NAD + Glycerol ⇌ H+ + NADH + D-Glyceraldehyde | cytosol | 1.1.1.1 | Rectum_out_p_ctg_gfa_seq_fa_len_linear_f_172531_174447 or Rectum_out_p_ctg_gfa_seq_fa_len_linear_f_903192_902044 | -
rxn01530_c0: Retinol:NAD+ oxidoreductase | NAD + Retinol ⇌ H+ + NADH + Retinal | cytosol | 1.1.1.1 | Rectum_out_p_ctg_gfa_seq_fa_len_linear_f_172531_174447 or Rectum_out_p_ctg_gfa_seq_fa_len_linear_f_903192_902044 | -
rxn01710_c0: Propane-1,3-diol:NAD+ 1-oxidoreductase | H+ + NADH + Propanal ⇌ NAD + Optal | cytosol | 1.1.1.1 | Rectum_out_p_ctg_gfa_seq_fa_len_linear_f_172531_174447 or Rectum_out_p_ctg_gfa_seq_fa_len_linear_f_903192_902044 | -
rxn01902_c0: Phenylethylalcohol:NAD+ oxidoreductase | NAD + 2-phenylethanol ⇌ H+ + NADH + alpha-Tolualdehyde | cytosol | 1.1.1.1 | Rectum_out_p_ctg_gfa_seq_fa_len_linear_f_172531_174447 or Rectum_out_p_ctg_gfa_seq_fa_len_linear_f_903192_902044 | -
rxn02996_c0: 4-Hydroxyphenylethanol:NAD+ oxidoreductase | NAD + Tyrosol ⇌ H+ + NADH + 4-Hydroxyphenylacetaldehyde | cytosol | 1.1.1.1 | Rectum_out_p_ctg_gfa_seq_fa_len_linear_f_172531_174447 or Rectum_out_p_ctg_gfa_seq_fa_len_linear_f_903192_902044 | -
rxn03282_c0: rxn03282 | NAD + 5beta-Cholestane-3alpha,7alpha,26-triol ⇌ H+ + NADH + 3alpha,7alpha-Dihydroxy-5beta-cholestan-26-al | cytosol | 1.1.1.1 | Rectum_out_p_ctg_gfa_seq_fa_len_linear_f_172531_174447 or Rectum_out_p_ctg_gfa_seq_fa_len_linear_f_903192_902044 | -
rxn03333_c0: 3,4-Dihydroxyphenylethyleneglycol:NAD+ oxidoreductase | NAD + 3,4-Dihydroxyphenylethyleneglycol ⇌ H+ + NADH + 3,4-Dihydroxymandelaldehyde | cytosol | 1.1.1.1 | Rectum_out_p_ctg_gfa_seq_fa_len_linear_f_172531_174447 or Rectum_out_p_ctg_gfa_seq_fa_len_linear_f_903192_902044 | -
rxn03955_c0: 3-Methylbutanol:NAD(P) oxidoreductase | NAD + Isoamyl alcohol ⇌ H+ + NADH + 3-Methylbutanal | cytosol | 1.1.1.1 | Rectum_out_p_ctg_gfa_seq_fa_len_linear_f_172531_174447 or Rectum_out_p_ctg_gfa_seq_fa_len_linear_f_903192_902044 | -
rxn04726_c0: 1-hydroxymethylnaphthalene:NAD+ oxidoreductase | NAD + 1-Naphthalenemethanol ⇌ H+ + NADH + 1-Naphthaldehyde | cytosol | 1.1.1.1 | Rectum_out_p_ctg_gfa_seq_fa_len_linear_f_172531_174447 or Rectum_out_p_ctg_gfa_seq_fa_len_linear_f_903192_902044 | -
rxn04736_c0: (2-naphthyl)methanol:NAD+ oxidoreductase | NAD + (2-Naphthyl)methanol ⇌ H+ + NADH + 2-Naphthaldehyde | cytosol | 1.1.1.1 | Rectum_out_p_ctg_gfa_seq_fa_len_linear_f_172531_174447 or Rectum_out_p_ctg_gfa_seq_fa_len_linear_f_903192_902044 | -
rxn04908_c0: Trichloroethanol:NAD+ oxidoreductase | H+ + NADH + Chloral hydrate → H2O + NAD + Trichloroethanol | cytosol | 1.1.1.1 | Rectum_out_p_ctg_gfa_seq_fa_len_linear_f_172531_174447 or Rectum_out_p_ctg_gfa_seq_fa_len_linear_f_903192_902044 | -
rxn11809_c0: alcophosphamide:NAD+ oxidoreductase | H+ + NADH + Aldophosphamide ⇌ NAD + Alcophosphamide | cytosol | 1.1.1.1 | Rectum_out_p_ctg_gfa_seq_fa_len_linear_f_172531_174447 or Rectum_out_p_ctg_gfa_seq_fa_len_linear_f_903192_902044 | -
rxn11834_c0: 2-phenyl-1,3-propanediol monocarbamate:NAD+ oxidoreductase | NAD + 2-Phenyl-1,3-propanediol monocarbamate ⇌ H+ + NADH + 3-Carbamoyl-2-phenylpropionaldehyde | cytosol | 1.1.1.1 | Rectum_out_p_ctg_gfa_seq_fa_len_linear_f_172531_174447 or Rectum_out_p_ctg_gfa_seq_fa_len_linear_f_903192_902044 | -
rxn11838_c0: 4-hydroxy-5-phenyltetrahydro-1,3-oxazin-2-one:NAD+ oxidoreductase | NAD + 4-Hydroxy-5-phenyltetrahydro-1,3-oxazin-2-one ⇌ H+ + NADH + 5-Phenyl-1,3-oxazinane-2,4-dione | cytosol | 1.1.1.1 | Rectum_out_p_ctg_gfa_seq_fa_len_linear_f_172531_174447 or Rectum_out_p_ctg_gfa_seq_fa_len_linear_f_903192_902044 | -
rxn14054_c0: trans-3-Chloro-2-propene-1-ol:NAD+ oxidoreductase | NAD + trans-3-Chloro-2-propene-1-ol ⇌ H+ + NADH + 3-Chloroallyl aldehyde | cytosol | 1.1.1.1 | Rectum_out_p_ctg_gfa_seq_fa_len_linear_f_172531_174447 or Rectum_out_p_ctg_gfa_seq_fa_len_linear_f_903192_902044 | -
rxn14089_c0: cis-3-Chloro-2-propene-1-ol:NAD+ oxidoreductase | NAD + cis-3-Chloro-2-propene-1-ol ⇌ H+ + NADH + cis-3-Chloroallyl aldehyde | cytosol | 1.1.1.1 | Rectum_out_p_ctg_gfa_seq_fa_len_linear_f_172531_174447 or Rectum_out_p_ctg_gfa_seq_fa_len_linear_f_903192_902044 | -